One subsystem of YT_bin_39_pep (JianfengLiu1/Biohydrogen_GEMs_iMeta), a genome-scale metabolic model of an organism or community that the file does not name: 25 reactions and 19 genes.
The model file names no subsystems; reactions are grouped by the subsystem or pathway that their identifiers have in BiGG, VMH, KEGG or MetaCyc, so a group may be only a fragment of its pathway.

1. 4-aminobutyrate transaminase, EC 2.6.1.19
   4-Aminobutanoate + 2-Oxoglutarate → L-Glutamate + Succinic semialdehyde  (cytosol)

2. N-acetylglutamate synthase, EC 2.3.1.1
   Acetyl-CoA + L-Glutamate → N-Acetyl-L-glutamate + CoA + H+  (cytosol)
   Genes: YT_bin_39_GM000273 or YT_bin_39_GM000553

3. Acetylglutamate kinase, EC 2.7.2.8
   N-Acetyl-L-glutamate + ATP → N-Acetyl-L-glutamyl 5-phosphate + ADP  (cytosol)
   Genes: YT_bin_39_GM001118

4. N-acetyl-g-glutamyl-phosphate reductase, EC 1.2.1.38
   N-Acetyl-L-glutamate 5-semialdehyde + NADP+ + Phosphate ⇌ N-Acetyl-L-glutamyl 5-phosphate + H+ + NADPH  (cytosol)
   Genes: YT_bin_39_GM001226

5. Acetylornithine transaminase, EC 2.6.1.11
   N2-Acetyl-L-ornithine + 2-Oxoglutarate ⇌ N-Acetyl-L-glutamate 5-semialdehyde + L-Glutamate  (cytosol)
   Genes: YT_bin_39_GM001117

6. N-acetylornithine deacetylase
   N-Acetyl-L-glutamate 5-semialdehyde + H2O → Acetate + L-Glutamate 5-semialdehyde  (cytosol)
   Genes: YT_bin_39_GM001729

7. L-glutamate 5-semialdehyde dehydratase (spontaneous)
   L-Glutamate 5-semialdehyde → 1-Pyrroline-5-carboxylate + H2O + H+  (cytosol)
   Genes: none (spontaneous)

8. Pyrroline-5-carboxylate reductase, EC 1.5.1.2
   1-Pyrroline-5-carboxylate + 2 H+ + NADPH → NADP+ + L-Proline  (cytosol)
   Genes: YT_bin_39_GM000254

9. Pyrroline-5-carboxylate reductase(nadh), EC 1.5.1.2, 1.5.99.8
   1-Pyrroline-5-carboxylate + 2 H+ + NADH → NAD+ + L-Proline  (cytosol)
   Genes: YT_bin_39_GM000254

10. Glutamate 5-kinase, EC 2.7.2.11
   ATP + L-Glutamate → ADP + L-Glutamate 5-phosphate  (cytosol)
   Genes: YT_bin_39_GM000441

11. Glutamate-5-semialdehyde dehydrogenase, EC 1.2.1.41
   L-Glutamate 5-phosphate + H+ + NADPH → L-Glutamate 5-semialdehyde + NADP+ + Phosphate  (cytosol)
   Genes: YT_bin_39_GM000440

12. Glutamate 5 semialdehyde dehydrogenase, EC 1.2.1.41
   L-Glutamate 5-phosphate + H+ + NADH → L-Glutamate 5-semialdehyde + NAD+ + Phosphate  (cytosol)
   Genes: YT_bin_39_GM000440

13. Succinate-semialdehyde dehydrogenase (NAD), EC 1.2.1.16, 1.2.1.24
   H2O + NAD+ + Succinic semialdehyde → 2 H+ + NADH + Succinate  (cytosol)
   Genes: YT_bin_39_GM000673

14. Acetylornithine deacetylase, EC 3.5.1.14, 3.5.1.16
   N2-Acetyl-L-ornithine + H2O → Acetate + Ornithine  (cytosol)
   Genes: YT_bin_39_GM000553 or YT_bin_39_GM001729

15. Ornithine carbamoyltransferase, EC 2.1.3.3
   Carbamoyl phosphate + Ornithine ⇌ L-Citrulline + H+ + Phosphate  (cytosol)
   Genes: YT_bin_39_GM001116

16. Argininosuccinate synthase, EC 6.3.4.5
   L-Aspartate + ATP + L-Citrulline → AMP + N(omega)-(L-Arginino)succinate + H+ + Diphosphate  (cytosol)
   Genes: YT_bin_39_GM000482

17. Argininosuccinate lyase, EC 4.3.2.1
   N(omega)-(L-Arginino)succinate ⇌ L-Arginine + Fumarate  (cytosol)
   Genes: YT_bin_39_GM000580

18. Arginine decarboxylase, EC 4.1.1.19
   L-Arginine + H+ → Agmatine + CO2  (cytosol)
   Genes: YT_bin_39_GM000468

19. Agmatinase, EC 3.5.3.11
   Agmatine + H2O → Putrescine + Urea  (cytosol)
   Genes: YT_bin_39_GM000153

20. Aminopeptidase (pro-gly)
   H2O + L-Prolinylglycine → Glycine + L-Proline  (cytosol)
   Genes: YT_bin_39_GM001873

21. Carbamoyl-phosphate synthase (glutamine-hydrolysing), EC 6.3.5.5
   2 ATP + L-Glutamine + H2O + Bicarbonate → 2 ADP + Carbamoyl phosphate + L-Glutamate + 2 H+ + Phosphate  (cytosol)
   Genes: YT_bin_39_GM000343 or YT_bin_39_GM000637 or (YT_bin_39_GM000343 and YT_bin_39_GM000637) or (YT_bin_39_GM000343 and YT_bin_39_GM001739)

22. L hydroxyproline reductase  NADP, EC 1.5.1.12, 1.5.1.2
   L 1 Pyrroline 3 hydroxy 5 carboxylate + 2 H+ + NADPH ⇌ Trans 4 Hydroxy L proline + NADP+  (cytosol)

23. Trans-4-Hydroxy-L-proline:NAD+ 5-oxidoreductase Arginine and proline metabolism EC:1.5.1.2, EC 1.5.1.12
   Trans 4 Hydroxy L proline + NAD+ ⇌ L 1 Pyrroline 3 hydroxy 5 carboxylate + 2 H+ + NADH  (cytosol)

24. PY5CCR
   L 1 Pyrroline 3 hydroxy 5 carboxylate + NADH + 2 H+ → Trans 4 Hydroxy L proline + NAD+  (cytosol)
   Genes: YT_bin_39_GM000254

25. PY5CCR2
   L 1 Pyrroline 3 hydroxy 5 carboxylate + NADPH + 2 H+ → Trans 4 Hydroxy L proline + NADP+  (cytosol)
   Genes: YT_bin_39_GM000254

Subsystem: Arginine and proline metabolism